One subsystem of AGORA2 Salmonella enterica subsp enterica serovar Enteritidis str 77 2659, a genome-scale metabolic model of Salmonella enterica subsp enterica serovar Enteritidis str 77 2659, version 2.01: 5 reactions and 6 genes.

reaction | equation | compartment | EC | gene rule | PMID
Carnityl-CoA dehydratse | L-Carnitinyl-CoA <=> crotonobetainyl-CoA + Water | cytosol | 4.2.1.149 | SEEE2659_RS33395 | -
2,3-dihydroxybenzoate adenylate synthase | 2,3-Dihydroxybenzoate + ATP + proton => (2,3-Dihydroxybenzoyl)adenylate + Diphosphate | cytosol | 2.7.7.58 | SEEE2659_RS44270 | -
NADPH protein-disulfide oxidoreductase | Nicotinamide adenine dinucleotide phosphate + Protein dithiol <=> proton + Nicotinamide adenine dinucleotide phosphate - reduced + Protein disulfide | cytosol | - | SEEE2659_RS29790 | -
Tricarballylate oxidase | Ubiquinone-8 + Tricarballylate => cis-Aconitate + Ubiquinol-8 | cytosol | - | SEEE2659_RS25075 and SEEE2659_RS25080 | -
Peptide-methionine thioredoxin-disulfide S-oxidoreductase | Water + Peptide-L-methionine + Oxidized thioredoxin <=> Peptide-L-methionine (R)-S-oxide + Reduced thioredoxin | cytosol | - | SEEE2659_RS41280 | -

Genes: SEEE2659_RS33395, SEEE2659_RS44270, SEEE2659_RS29790, SEEE2659_RS25075, SEEE2659_RS25080, SEEE2659_RS41280

Subsystem: Others